TCA cycle, gly,ser,thr metabolism, glyoxylate cycle in an organism or community that the file does not name
Subsystem of new_model_v2 (LewisLabUCSD/celegans_reconciliation), a genome-scale metabolic model of an organism or community that the file does not name. It holds 4 reactions and 2 genes.

reaction | equation | compartment | EC | gene rule | PMID
ACONT_m: Aconitate hydratase | Citrate <-> H2O + cis-aconitate | mitochondrion | 4.2.1.3 | F54H12.1 | 18383023, 17435249, 15790806, 12438312, 14551910, 12529635, 15280428
ACONITATEHYDR_RXN_m | H2O + cis-aconitate <-> Isocitrate | mitochondrion | 4.2.1.3 | F54H12.1 | 18383023, 17435249, 15790806, 12438312, 14551910, 12529635, 15280428
ACONT_c: Aconitate hydratase | Citrate <-> H2O + cis-aconitate | cytosol | 4.2.1.3 | (F54H12.1) or (ZK455.1) | 18383023, 17435249, 15790806, 12438312, 14551910, 12529635, 15280428
ACONITATEHYDR_RXN_c | H2O + cis-aconitate <-> Isocitrate | cytosol | 4.2.1.3 | (F54H12.1) or (ZK455.1) | 18383023, 17435249, 15790806, 12438312, 14551910, 12529635, 15280428

Genes: F54H12.1, ZK455.1